lane122s000540_bin.2.p (franciscozorrilla/soil_auxo): Cysteine Metabolism
Organism: an organism or community that the file does not name
11 reactions and 14 genes.
The model file names no subsystems; reactions are grouped by the subsystem or pathway that their identifiers have in BiGG, VMH, KEGG or MetaCyc, so a group may be only a fragment of its pathway.

- Adenosine 5'-phosphosulfate + ATP → ADP + H+ + 3'-Phosphoadenylyl sulfate in the cytosol. Adenylyl-sulfate kinase (EC 2.7.1.25), encoded by NODE_1_length_1058893_cov_77_315366_337 or NODE_1_length_1058893_cov_77_315366_837. Rhea 24152, 24153; KEGG R00509; MetaNetX MNXR95159.
- 3'-Phosphoadenylyl sulfate + Reduced thioredoxin → 2 H+ + Adenosine 3',5'-bisphosphate + Sulfite + Oxidized thioredoxin in the cytosol. Phosphoadenylyl-sulfate reductase (thioredoxin) (EC 1.8.4.8), encoded by NODE_1_length_1058893_cov_77_315366_340 or NODE_2_length_1045098_cov_75_010510_862 or NODE_4_length_438436_cov_103_358991_120. KEGG R02021; MetaNetX MNXR102376.
- Cys Gly + H2O → L-Cysteine + Glycine in the cytosol. Alanyl aminopeptidase (cys-gly) (EC 3.4.11.1, 3.4.11.2, 3.4.11.23, 3.4.13.-, 3.4.13.18), encoded by NODE_2_length_1045098_cov_75_010510_390 or NODE_2_length_1045098_cov_75_010510_762 or NODE_3_length_989594_cov_103_351941_872. Rhea 28783, 28784; KEGG R00899; MetaNetX MNXR95828.
- L-Cysteine ⇌ L-Alanine + Sulfur in the cytosol. Cysteine desulfurase, encoded by NODE_2_length_1045098_cov_75_010510_762. MetaNetX MNXR138195.
- 2-Oxoglutarate + L-Cysteine → L-Glutamate + Mercaptopyruvate in the cytosol. Cysteine transaminase (EC 2.6.1.1, 2.6.1.3), encoded by NODE_4_length_438436_cov_103_358991_190. Rhea 17441, 17442; KEGG R00895, R00896; MetaNetX MNXR96990.
- Acetyl-CoA + L-Serine ⇌ O-Acetyl-L-serine + CoA in the cytosol. Serine O-acetyltransferase (EC 2.3.1.30), encoded by NODE_1_length_1058893_cov_77_315366_811 or NODE_6_length_59820_cov_83_377735_11. Rhea 24560, 24561; KEGG R00586; MetaNetX MNXR104275.
- O-Acetyl-L-serine + Reduced thioredoxin + Thiosulfate → Acetate + L-Cysteine + H+ + Sulfite + Oxidized thioredoxin in the cytosol. Cysteine synthase  Thiosulfate (EC 2.5.1.47, 2.5.1.49, 4.2.99.8), encoded by NODE_7_length_55285_cov_90_348156_50. KEGG R04859; MetaNetX MNXR95636.
- O-Acetyl-L-serine + Hydrogen sulfide → Acetate + L-Cysteine + H+ in the cytosol. Cysteine synthase (EC 2.5.1.47, 2.5.1.65), encoded by NODE_2_length_1045098_cov_75_010510_1012. Rhea 14829, 14830; KEGG R00897; MetaNetX MNXR97007.
- O-Acetyl-L-serine + Hydrogen sulfide → Acetate + L-Cysteine + H+ in the cytosol. Cysteine synthase (EC 2.5.1.47, 2.5.1.65), encoded by NODE_7_length_55285_cov_90_348156_50. Rhea 14829, 14830; KEGG R00897; MetaNetX MNXR97007.
- O-Acetyl-L-serine + Thiosulfate → Acetate + S-Sulfo-L-cysteine in the cytosol. O-acetyl-L-serine sulfhydrylase (EC 2.5.1.47), encoded by NODE_1_length_1058893_cov_77_315366_736 or NODE_7_length_55285_cov_90_348156_50. Rhea 30891, 30892; KEGG R03132; MetaNetX MNXR95415.
- 2 Reduced glutathione + S-Sulfo-L-cysteine → L-Cysteine + Oxidized glutathione + H+ + Sulfite in the cytosol. S-sulfo-L-cysteine sulfite lyase, no gene assigned. MetaNetX MNXR104299.

Genes: NODE_1_length_1058893_cov_77_315366_337, NODE_1_length_1058893_cov_77_315366_837, NODE_7_length_55285_cov_90_348156_50, NODE_2_length_1045098_cov_75_010510_390, NODE_2_length_1045098_cov_75_010510_762, NODE_3_length_989594_cov_103_351941_872, NODE_2_length_1045098_cov_75_010510_1012, NODE_4_length_438436_cov_103_358991_190, NODE_1_length_1058893_cov_77_315366_340, NODE_2_length_1045098_cov_75_010510_862, NODE_4_length_438436_cov_103_358991_120, NODE_1_length_1058893_cov_77_315366_811, NODE_6_length_59820_cov_83_377735_11, NODE_1_length_1058893_cov_77_315366_736